Cell wall biosynthesis in Escherichia coli DEC1A
Subsystem of AGORA2 Escherichia coli DEC1A, a genome-scale metabolic model of Escherichia coli DEC1A, version 2.01. It holds 39 reactions and 37 genes.

- CMP + 2 proton + Plasmenylethanolamine ⇌ 1-Alkenyl-2-acylglycerol + CDP-ethanolamine(1-) in the cytosol. R07384, encoded by WP_000964131.1 or BE46_RS22290.
- Ethanolamine → Acetaldehyde + Ammonium in the cytosol. Ethanolamine ammonia-lyase (EC 4.3.1.7), encoded by (WP_000769961.1 or BE46_RS10715) or (BE46_RS10720 or WP_000372324.1) or (WP_000423742.1 or BE46_RS17280).
- Ethanolamine + hydrogenphosphate → (2-Aminoethyl)phosphonate + Hydrogen peroxide in the cytosol. Ethanolamine phosphorylase (EC 4.99.1.-), encoded by BE46_RS06205.
- Acetyl-CoA + D-Glucosamine 1-phosphate → N-Acetyl-D-glucosamine 1-phosphate + Coenzyme A + proton in the cytosol. glucosamine-1-phosphate N-acetyltransferase (EC 2.3.1.157), encoded by 868133.3.4265_5_4.peg.
- ATP + Ammonium + Undecaprenyl-diphospho-N-acetylmuramoyl-(N-acetylglucosamine)-L-alanyl-D-glutamyl-L-lysyl-D-alanyl-D-alanine → ADP + proton + hydrogenphosphate + Undecaprenyl-diphospho-N-acetylmuramoyl-(N-acetylglucosamine)-L-alanyl-D-glutaminyl-L-lysyl-D-alanyl-D-alanine in the cytosol. glutamine synthetase (uaaAgld) (EC 6.3.1.2), encoded by BE46_RS03395.
- 3-hydroxyadipyl-CoA + Nicotinamide adenine dinucleotide → 2 proton + Nicotinamide adenine dinucleotide - reduced + 3-Oxoadipyl-CoA in the cytosol. 3-hydroxybutyryl-CoA dehydrogenase (EC 1.1.1.157), no gene assigned.
- Glycerol 3-phosphate + fa6coa,Iso-C16:0 CoA Isohexadecanoyl-CoA ⇌ 1-hexadecanoyl-sn-glycerol 3-phosphate + Coenzyme A in the cytosol. Hexadecanoyl(palmitoyl)-glycerol-3-phosphate O-acyltransferase, encoded by (BE46_RS02415 or WP_001272796.1) or (BE46_RS17565 and BE46_RS07540).
- D-Glucosamine 1-phosphate ⇌ D-Glucosamine 6-phosphate in the cytosol. phosphoglucosamine mutase (EC 5.4.2.10), encoded by 868133.3.3645_3.peg.
- Glycerol 3-phosphate + Stearoyl-CoA (n-C18:0CoA) → 1-octadecanoyl-sn-glycerol 3-phosphate + Coenzyme A in the cytosol. Stearoyl-glycerol-3-phosphate O-acyltransferase, encoded by (BE46_RS02415 or WP_001272796.1) or (BE46_RS17565 and BE46_RS07540).
- Glycerol 3-phosphate + Tetradecanoyl-CoA (n-C14:0CoA) ⇌ 1-tetradecanoyl-sn-glycerol 3-phosphate + Coenzyme A in the cytosol. Tetradecanoyl-CoA(myristoyl)-glycerol-3-phosphate O-acyltransferase, encoded by (WP_001272796.1 or BE46_RS02415) or (BE46_RS07540 and BE46_RS17565).
- dTDP-4-dehydro-6-deoxy-alpha-D-glucose(2-) + L-glutamate → 2-Oxoglutarate + dTDP-4-amino-4,6-dideoxy-D-galactose in the cytosol. dTDP-4-amino-4,6-dideoxy-D-glucose transaminase (EC 2.6.1.59), encoded by BE46_RS03875.
- Acetyl-CoA + dTDP-4-amino-4,6-dideoxy-D-galactose → Coenzyme A + dTDP-4-acetamido-4,6-dideoxy-D-galactose + proton in the cytosol. dTDP-4-amino-4,6-dideoxy-D-glucose acetyltransferase (EC 2.3.1.210), encoded by BE46_RS03880.
- dTDP-4-dehydro-6-deoxy-alpha-D-glucose(2-) → dTDP-4-dehydro-6-deoxy-L-mannose(2-) in the cytosol. DTDP-4-Dehydrorhamnose 3, 5-Epimerase (EC 5.1.3.13), no gene assigned.
- Myristoyllipoteichoic acid (n=24), linked, unsubstituted + 24 UDP-N-acetyl-alpha-D-glucosamine(2-) ⇌ 24 proton + Myristoyllipoteichoic acid (n=24), linked, N-acetyl-D-glucosamine + 24 UDP in the cytosol. myristoyl-lipoteichoic acid synthesis (n=24), linked, N-acetylglucosamine substituted (EC 2.7.8.-), encoded by BE46_RS03910.
- Palmitoyllipoteichoic acid (n=24), linked, unsubstituted + 24 UDP-N-acetyl-alpha-D-glucosamine(2-) ⇌ 24 proton + Palmitoyllipoteichoic acid (n=24), linked, N-acetyl-D-glucosamine + 24 UDP in the cytosol. palmitoyl-lipoteichoic acid synthesis (n=24), linked, N-acetylglucosamine substituted (EC 2.7.8.-), encoded by BE46_RS03910.
- Stearoyllipoteichoic acid (n=24), linked, unsubstituted + 24 UDP-N-acetyl-alpha-D-glucosamine(2-) ⇌ 24 proton + Stearoyllipoteichoic acid (n=24), linked, N-acetyl-D-glucosamine + 24 UDP in the cytosol. stearoyl-lipoteichoic acid synthesis (n=24), linked, N-acetylglucosamine substituted (EC 2.7.8.-), encoded by BE46_RS03910.
- Anteisopentadecanoyllipoteichoic acid (n=24), linked, unsubstituted + 24 UDP-N-acetyl-alpha-D-glucosamine(2-) ⇌ Anteisopentadecanoyllipoteichoic acid (n=24), linked, N-acetyl-D-glucosamine + 24 proton + 24 UDP in the cytosol. anteisopentadecanoyl-lipoteichoic acid synthesis (n=24), linked, N-acetylglucosamine substituted (EC 2.7.8.-), encoded by BE46_RS03910.
- Anteisoheptadecanoyllipoteichoic acid (n=24), linked, unsubstituted + 24 UDP-N-acetyl-alpha-D-glucosamine(2-) ⇌ Anteisoheptadecanoyllipoteichoic acid (n=24), linked, N-acetyl-D-glucosamine + 24 proton + 24 UDP in the cytosol. anteisoheptadecanoyl-lipoteichoic acid synthesis (n=24), linked, N-acetylglucosamine substituted (EC 2.7.8.-), encoded by BE46_RS03910.
- Isotetradecanoyllipoteichoic acid (n=24), linked, unsubstituted + 24 UDP-N-acetyl-alpha-D-glucosamine(2-) ⇌ 24 proton + Isotetradecanoyllipoteichoic acid (n=24), linked, N-acetyl-D-glucosamine + 24 UDP in the cytosol. isotetradecanoyl-lipoteichoic acid synthesis (n=24), linked, N-acetylglucosamine substituted (EC 2.7.8.-), encoded by BE46_RS03910.
- Isopentadecanoyllipoteichoic acid (n=24), linked, unsubstituted + 24 UDP-N-acetyl-alpha-D-glucosamine(2-) ⇌ 24 proton + Isopentadecanoyllipoteichoic acid (n=24), linked, N-acetyl-D-glucosamine + 24 UDP in the cytosol. isopentadecanoyl-lipoteichoic acid synthesis (n=24), linked, N-acetylglucosamine substituted (EC 2.7.8.-), encoded by BE46_RS03910.
- Isohexadecanoyllipoteichoic acid (n=24), linked, unsubstituted + 24 UDP-N-acetyl-alpha-D-glucosamine(2-) ⇌ 24 proton + Isohexadecanoyllipoteichoic acid (n=24), linked, N-acetyl-D-glucosamine + 24 UDP in the cytosol. isohexadecanoyl-lipoteichoic acid synthesis (n=24), linked, N-acetylglucosamine substituted (EC 2.7.8.-), encoded by BE46_RS03910.
- Isoheptadecanoyllipoteichoic acid (n=24), linked, unsubstituted + 24 UDP-N-acetyl-alpha-D-glucosamine(2-) ⇌ 24 proton + Isoheptadecanoyllipoteichoic acid (n=24), linked, N-acetyl-D-glucosamine + 24 UDP in the cytosol. isoheptadecanoyl-lipoteichoic acid synthesis (n=24), linked, N-acetylglucosamine substituted (EC 2.7.8.-), encoded by BE46_RS03910.
- proton + Nicotinamide adenine dinucleotide phosphate - reduced + UDP-N-acetyl-3-O-(1-carboxyvinyl)-D-glucosamine → Nicotinamide adenine dinucleotide phosphate + UDP-N-acetylmuramate in the cytosol. UDP-N-acetylenolpyruvoylglucosamine reductase (EC 1.1.1.158), encoded by BE46_RS02805 or WP_001016654.1.
- L-alanine + ATP + UDP-N-acetylmuramate → ADP + proton + hydrogenphosphate + UDP-N-acetylmuramoyl-L-alanine in the cytosol. UDP-N-acetylmuramoyl-L-alanine synthetase (EC 6.3.2.8), encoded by BE46_RS22270 or (WP_000919226.1 or WP_000030920.1).
- ATP + D-Glutamate + UDP-N-acetylmuramoyl-L-alanine → ADP + proton + hydrogenphosphate + UDP-N-acetylmuramoyl-L-alanyl-D-glutamate in the cytosol. UDP-N-acetylmuramoyl-L-alanyl-D-glutamate synthetase (EC 6.3.2.9), encoded by BE46_RS22285.
- ATP + L-lysine + UDP-N-acetylmuramoyl-L-alanyl-D-glutamate ⇌ ADP + proton + hydrogenphosphate + UDP-N-acetylmuramoyl-L-alanyl-alpha-D-glutamyl-L-lysine in the cytosol. UDP-N-acetylmuramoyl-L-alanyl-D-glutamate:L-lysine ligase, encoded by BE46_RS08520 or WP_000192755.1.
- meso-2,6-Diaminoheptanedioate + ATP + UDP-N-acetylmuramoyl-L-alanyl-D-glutamate → ADP + proton + hydrogenphosphate + UDP-N-acetylmuramoyl-L-alanyl-D-gamma-glutamyl-meso-2,6-diaminopimelate in the cytosol. UDP-N-acetylmuramoyl-L-alanyl-D-glutamyl-meso-2,6-diaminopimelate synthetase (EC 6.3.2.13), encoded by BE46_RS22300.
- D-Alanyl-D-alanine + ATP + UDP-N-acetylmuramoyl-L-alanyl-D-gamma-glutamyl-meso-2,6-diaminopimelate → ADP + proton + hydrogenphosphate + UDP-N-acetylmuramoyl-L-alanyl-D-glutamyl-meso-2,6-diaminopimeloyl-D-alanyl-D-alanine in the cytosol. UDP-N-acetylmuramoyl-L-alanyl-D-glutamyl-meso-2,6-diaminopimeloyl-D-alanyl-D-alanine synthetase (EC 6.3.2.15), no gene assigned.
- Undecaprenyl phosphate + UDP-N-acetylmuramoyl-L-alanyl-D-glutamyl-meso-2,6-diaminopimeloyl-D-alanyl-D-alanine → Undecaprenyl-diphospho-N-acetylmuramoyl-L-alanyl-D-glutamyl-meso-2,6-diaminopimeloyl-D-alanyl-D-alanine + UMP in the cytosol. phospho-N-acetylmuramoyl-pentapeptide-transferase (meso-2,6-diaminopimelate) (EC 2.7.8.13), encoded by WP_000964131.1 or BE46_RS22290.
- UDP-N-acetyl-alpha-D-glucosamine(2-) + Undecaprenyl-diphospho-N-acetylmuramoyl-L-alanyl-D-glutamyl-meso-2,6-diaminopimeloyl-D-alanyl-D-alanine → proton + Undecaprenyl-diphospho-N-acetylmuramoyl-(N-acetylglucosamine)-L-ala-D-glu-meso-2,6-diaminopimeloyl-D-ala-D-ala + UDP in the cytosol. UDP-N-acetylglucosamine-N-acetylmuramyl-(pentapeptide)pyrophosphoryl-undecaprenol N-acetylglucosamine transferase (EC 2.4.1.227), encoded by WP_000016564.1 or BE46_RS22275.
- ATP + Ammonium + Undecaprenyl-diphospho-N-acetylmuramoyl-(N-acetylglucosamine)-L-ala-D-glu-meso-2,6-diaminopimeloyl-D-ala-D-ala → ADP + proton + hydrogenphosphate + Undecaprenyl-diphospho-N-acetylmuramoyl-(N-acetylglucosamine)-L-alanyl-D-glutaminyl-meso-2,6-diaminopimeloyl-D-alanyl-D-alanine in the cytosol. glutamine synthetase (uaagmda) (EC 6.3.1.2), encoded by BE46_RS03395.
- Peptidoglycan polymer (n-1 subunits) + proton + Undecaprenyl-diphospho-N-acetylmuramoyl-(N-acetylglucosamine)-L-ala-D-glu-meso-2,6-diaminopimeloyl-D-ala-D-ala → Peptidoglycan polymer (n subunits) + Carbon dioxide + Undecaprenyl diphosphate in the cytosol. Peptidoglycan subunit synthesis, encoded by BE46_RS22005 or BE46_RS06100.
- Water + Undecaprenyl diphosphate → proton + hydrogenphosphate + Undecaprenyl phosphate in the cytosol. undecaprenyl-diphosphatase (EC 3.6.1.27), encoded by WP_000892317.1 or WP_001296428.1 or BE46_RS07550.
- UDP-N-acetyl-alpha-D-glucosamine(2-) + Undecaprenyl phosphate → UMP + Undecaprenyl diphospho N-acetyl-glucosamine in the cytosol. UDP-N-acetylglucosamine:undecaprenylphosphate N-acetylglucosamine -1-phosphate transferase (EC 2.7.8.33), encoded by BE46_RS03910.
- UDP-N-acetylmuramoyl-L-alanyl-gamma-D-glutamyl-L-lysyl-D-alanyl-D-alanine + Undecaprenyl phosphate → Undecaprenyl-diphospho-N-acetylmuramoyl-L-alanyl-gamma-D-glutamyl-L-lysyl-D-alanyl-D-alanine + UMP in the cytosol. phospho-N-acetylmuramoyl-pentapeptide-transferase (gamma-glutamate) (EC 2.7.8.13), encoded by WP_000964131.1 or BE46_RS22290.
- Undecaprenyl-diphospho-N-acetylmuramoyl-L-alanyl-gamma-D-glutamyl-L-lysyl-D-alanyl-D-alanine + UDP-N-acetyl-alpha-D-glucosamine(2-) → proton + Undecaprenyl-diphospho-N-acetylmuramoyl-(N-acetylglucosamine)-L-alanyl-gamma-D-glutamyl-L-lysyl-D-alanyl-D-alanine + UDP in the cytosol. UDP-N-acetylglucosamine-N-acetylmuramyl-(pentapeptide)pyrophosphoryl-undecaprenol N-acetylglucosamine transferase (EC 2.4.1.227), encoded by WP_000016564.1 or BE46_RS22275.
- ATP + Ammonium + Undecaprenyl-diphospho-N-acetylmuramoyl-(N-acetylglucosamine)-L-alanyl-gamma-D-glutamyl-L-lysyl-D-alanyl-D-alanine → ADP + proton + hydrogenphosphate + Undecaprenyl-diphospho-N-acetylmuramoyl-(N-acetylglucosamine)-L-alanyl-D-isoglutaminyl-L-lysyl-D-alanyl-D-alanine in the cytosol. glutamine synthetase (uaaGgla) (EC 6.3.1.2), encoded by BE46_RS03395.
- Farnesyl diphosphate + 8 Isopentenyl diphosphate → 8 Diphosphate + Undecaprenyl diphosphate in the cytosol. Undecaprenyl diphosphate synthase (EC 2.5.1.31), encoded by BE46_RS21870.
- 2-Octaprenyl-6-methoxy-1,4-benzoquinone + S-Adenosyl-L-methionine → 2-Octaprenyl-3-methyl-6-methoxy-1,4-benzoquinone + S-Adenosyl-L-homocysteine + proton in the cytosol. URFGTT (EC 2.1.1.-), encoded by 868133.3.4375_13.peg.

Genes: BE46_RS03910, BE46_RS08520, WP_000192755.1, WP_000964131.1, BE46_RS22290, WP_000769961.1, BE46_RS10715, BE46_RS10720, WP_000372324.1, WP_000423742.1, BE46_RS17280, BE46_RS06205, 868133.3.4265_5_4.peg, BE46_RS03395, BE46_RS02415, WP_001272796.1, BE46_RS17565, BE46_RS07540, BE46_RS22005, BE46_RS06100, 868133.3.3645_3.peg, BE46_RS03880, BE46_RS03875, BE46_RS22300, WP_000016564.1, BE46_RS22275, BE46_RS22285, BE46_RS22270, WP_000919226.1, WP_000030920.1, BE46_RS02805, WP_001016654.1, WP_000892317.1, WP_001296428.1, BE46_RS07550, BE46_RS21870, 868133.3.4375_13.peg